One subsystem of AGORA2 Salmonella enterica subsp enterica serovar Newport str SL254, a genome-scale metabolic model of Salmonella enterica subsp enterica serovar Newport str SL254, version 2.01: 28 reactions and 30 genes.

- chorismate + L-glutamine => 4-amino-4-deoxychorismate + L-glutamate in the cytosol. 4-amino-4-deoxychorismate synthase (EC 2.6.1.85), encoded by 423368.8.2059_22.peg or 423368.8.3760_21.peg. MetaNetX MNXR30623.
- 4-amino-4-deoxychorismate => 4-Aminobenzoate + H+ + Pyruvate in the cytosol. 4-aminobenzoate synthase (EC 4.1.3.38), encoded by 423368.8.1410.peg. MetaNetX MNXR467.
- 2-Amino-4-hydroxy-6-hydroxymethyl-7,8-dihydropteridine + 4-Aminobenzoate => Dihydropteroate + H2O in the cytosol. dihydropteroate synthase (EC 2.5.1.15), encoded by (WP_000764711.1 or MB33_RS02270) or WP_000445186.1. MetaNetX MNXR1587.
- ATP + Dihydropteroate + L-glutamate => ADP + 7,8-Dihydrofolate + H+ + phosphate in the cytosol. dihydrofolate synthase (EC 6.3.2.12), encoded by 423368.8.2633_11_19.peg. MetaNetX MNXR32670.
- 7,8-Dihydrofolate + NADP+ <=> Folate + NADPH in the cytosol. dihydrofolate reductase (EC 1.5.1.3), encoded by MB33_RS17715 or WP_000624379.1. MetaNetX MNXR2269.
- 7,8-Dihydrofolate + H+ + NADPH <=> NADP+ + 5,6,7,8-Tetrahydrofolate in the cytosol. Dihydrofolate Reductase (EC 1.5.1.3), encoded by 423368.8.248_12.peg. Rhea 15012; KEGG R00939; MetaNetX MNXR97401.
- 5-formyltetrahydrofolate(2-) + L-glutamate <=> H+ + N-Formyl-L-glutamate + 5,6,7,8-Tetrahydrofolate in the cytosol. 5-Formyltetrahydrofolate:L-glutamate N-formiminotransferase, encoded by MB33_RS20295 or WP_001285165.1.
- ATP + L-glutamate + 5,6,7,8-Tetrahydrofolate => ADP + H+ + phosphate + Tetrahydrofolyl-[Glu](2) in the cytosol. TetrahydrofolateL-glutamate gamma-ligase (ADP-forming) (EC 6.3.2.17), encoded by 423368.8.2633_11_19.peg. MetaNetX MNXR82872.
- 5-Formiminotetrahydrofolate + L-glutamate <=> N-Formimidoyl-L-glutamate + H+ + 5,6,7,8-Tetrahydrofolate in the cytosol. Glutamate formiminotransferase (EC 2.1.2.5) @ Glutamate formyltransferase, encoded by WP_001285165.1 or MB33_RS20295. MetaNetX MNXR32839.
- Glycine + NAD+ + 5,6,7,8-Tetrahydrofolate => CO2 + 5,10-Methylenetetrahydrofolate + NADH + Ammonium in the cytosol. Glycine Cleavage System (EC 2.1.2.10), encoded by WP_001266937.1 or WP_000972963.1 or (MB33_RS05900 or WP_001028589.1). MetaNetX MNXR83036.
- 5-Methyltetrahydrofolate + NADP+ <=> 2 H+ + 5,10-Methylenetetrahydrofolate + NADPH in the cytosol. methylenetetrahydrofolate reductase NADPH2 (EC 1.5.1.20), encoded by MB33_RS01390 or WP_000007502.1. MetaNetX MNXR3645.
- 5,10-Methylenetetrahydrofolate + NADP+ <=> 5,10-Methenyltetrahydrofolate + NADPH in the cytosol. Methylenetetrahydrofolate Dehydrogenase (NADP) (EC 1.5.1.5), encoded by MB33_RS15380 and MB33_RS15380. Rhea 22815; KEGG R01220; MetaNetX MNXR101749.
- 5-formyltetrahydrofolate(2-) + H+ <=> H2O + 5,10-Methenyltetrahydrofolate in the cytosol. aminomethyltransferase, encoded by MB33_RS05900 or WP_001028589.1. MetaNetX MNXR2272.
- H2O + 5,10-Methenyltetrahydrofolate <=> 10-Formyltetrahydrofolate + H+ in the cytosol. Methenyltetrahydrofolate Cyclohydrolase (EC 3.5.4.9), encoded by MB33_RS15380 and MB33_RS15380. Rhea 23703; KEGG R01655; MetaNetX MNXR101748.
- 10-Formyltetrahydrofolate + ATP + 4 L-glutamate => 10-formyltetrahydrofolate-[Glu](5) + ADP + 3 H2O + H+ + phosphate in the cytosol. Folylpolyglutamate Synthetase (10Fthf) (EC 6.3.2.17), encoded by MB33_RS06590 and MB33_RS06590. MetaNetX MNXR81305.
- 10-Formyltetrahydrofolate + H2O => Formate + H+ + 5,6,7,8-Tetrahydrofolate in the cytosol. formyltetrahydrofolate deformylase (EC 3.5.1.10), encoded by WP_001191156.1 or MB33_RS09695. MetaNetX MNXR2317.
- N2-Formyl-N1-(5-phospho-D-ribosyl)glycinamide + 2 H+ + 5,6,7,8-Tetrahydrofolate <=> N1-(5-Phospho-D-ribosyl)glycinamide + H2O + 5,10-Methenyltetrahydrofolate in the cytosol. rxn03005, encoded by WP_001028589.1 or MB33_RS05900.
- 2-Amino-4-hydroxy-6-hydroxymethyl-7,8-dihydropteridine diphosphate + 4-Aminobenzoate => Dihydropteroate + Diphosphate in the cytosol. dihydropteroate synthase (EC 2.5.1.15), encoded by 423368.8.3584.peg. MetaNetX MNXR69004.
- meso-2,6-Diaminoheptanedioate + H2O + NADP+ <=> H+ + L-2-Amino-6-oxopimelate + NADPH + Ammonium in the cytosol. Meso-diaminopimelate D-dehydrogenase (EC 1.4.1.16), encoded by 423368.8.3290.peg. MetaNetX MNXR93769.
- 7,8-dihydroneopterin 3-triphosphate(4-) + H2O => Dihydroneopterin monophosphate + H+ + Diphosphate in the cytosol. Dihydroneopterin triphosphate pyrophosphatase (EC 3.6.1.-), no gene assigned. MetaNetX MNXR1717.
- Dihydroneopterin monophosphate + H2O => Dihydroneopterin + phosphate in the cytosol. Dihydroneopterin monophosphate dephosphorylase (EC 3.6.1.-), no gene assigned. MetaNetX MNXR1716.
- Dihydroneopterin => 2-Amino-4-hydroxy-6-hydroxymethyl-7,8-dihydropteridine + glycolaldehyde in the cytosol. dihydroneopterin aldolase (EC 4.1.2.25), encoded by 423368.8.3503_7.peg. MetaNetX MNXR1567.
- 2-Amino-4-hydroxy-6-hydroxymethyl-7,8-dihydropteridine + ATP => 2-Amino-4-hydroxy-6-hydroxymethyl-7,8-dihydropteridine diphosphate + AMP + H+ in the cytosol. 2-amino-4-hydroxy-6-hydroxymethyldihydropteridine diphosphokinase (EC 2.7.6.3), encoded by 423368.8.358.peg. MetaNetX MNXR55638.
- 5-formyltetrahydrofolate(2-) + ATP => ADP + 5,10-Methenyltetrahydrofolate + phosphate in the cytosol. 5-Formethyltetrahydrofolate Cyclo-Ligase (EC 6.3.3.2), encoded by (WP_012512869.1 or MB33_RS03450) or WP_001263753.1. Rhea 10491; KEGG R02301; MetaNetX MNXR99668.
- GTP + H2O => Formamidopyrimidine nucleoside triphosphate in the cytosol. GTP 7, 8-8, 9-Dihydrolase (EC 3.5.4.16), encoded by MB33_RS07390. MetaNetX MNXR2834.
- Formamidopyrimidine nucleoside triphosphate + H2O => 2,5-Diaminopyrimidine nucleoside triphosphate + Formate + H+ in the cytosol. Formamidopyrimidine Nucleoside Triphosphate 7, 8-8, 9-Dihydrolase (EC 3.5.4.16), encoded by MB33_RS07390. MetaNetX MNXR85297.
- 2,5-Diaminopyrimidine nucleoside triphosphate => 2,5-Diamino-6-(5-triphosphoryl-3,4-trihydroxy-2-oxopentyl)- amino-4-oxopyrimidine in the cytosol. GTP 7, 8-8, 9-Dihydrolase (EC 3.5.4.16), encoded by MB33_RS07390. MetaNetX MNXR74388.
- 7,8-dihydroneopterin 3-triphosphate(4-) + H2O => 2,5-Diamino-6-(5-triphosphoryl-3,4-trihydroxy-2-oxopentyl)- amino-4-oxopyrimidine in the cytosol. 2-Amino-4-Hydroxy-6- (Erythro-1, 2, 3-Trihydroxypropyl) Dihydropteridine Triphosphate 7, 8-8, 9-Dihydrolase (EC 3.5.4.16), encoded by MB33_RS07390. MetaNetX MNXR74304.

Subsystem: Folate metabolism